# Oxidative phosphorylation - Amycolatopsis mediterranei U32
KEGG pathway amd00190
Organism: Amycolatopsis mediterranei U32 (Prokaryotes > Bacteria > Actinomycetota > Amycolatopsis)
Projected from a reference pathway through KEGG orthologs, so not all of it need apply to this organism.
Class: Metabolism > Energy metabolism

Reactions:
- Succinate + Quinone => Fumarate + Hydroquinone. Quinone + Succinate <=> Hydroquinone + Fumarate (R02164, EC 1.3.5.1). Catalysed by succinate dehydrogenase flavoprotein subunit: sdhA (AMED_0850), sdhA (AMED_2352), sdhA (AMED_3220); succinate dehydrogenase iron-sulfur subunit: sdhB (AMED_0849), sdhB (AMED_2353), sdhB (AMED_3221); succinate dehydrogenase cytochrome b subunit: sdhC (AMED_0852), sdhC (AMED_3219); succinate dehydrogenase membrane anchor subunit: sdhD (AMED_0851).
- Ubiquinone + NADH + H+ => Ubiquinol + NAD+. Ubiquinone + NADH + H+ + 4 H+ <=> Ubiquinol + NAD+ + 4 H+ (R11945, EC 7.1.1.2). Catalysed by NADH-quinone oxidoreductase subunit A: nuoA (AMED_0520); NADH-quinone oxidoreductase subunit B: nuoB (AMED_0521); NADH-quinone oxidoreductase subunit C: nuoC (AMED_0522); NADH-quinone oxidoreductase subunit D: nuoD (AMED_0523); NADH-quinone oxidoreductase subunit E: nuoE (AMED_0524); NADH-quinone oxidoreductase subunit F: nuoF (AMED_0525), nuoF (AMED_4578); NADH-quinone oxidoreductase subunit G: nuoG (AMED_0526); NADH-quinone oxidoreductase subunit H: nuoH (AMED_0527); NADH-quinone oxidoreductase subunit I: nuoI (AMED_0528); NADH-quinone oxidoreductase subunit J: nuoJ (AMED_0529); NADH-quinone oxidoreductase subunit K: nuoK (AMED_0530); NADH-quinone oxidoreductase subunit L: nuoL (AMED_0531); NADH-quinone oxidoreductase subunit M: nuoM (AMED_0532); NADH-quinone oxidoreductase subunit N: nuoN (AMED_0533).

Other genes on the map:
- cydA (AMED_0163): cytochrome bd-I oxidase subunit I [K00425; EC 7.1.1.7]
- cydB (AMED_0164): cytochrome bd-I oxidase subunit II [K00426; EC 7.1.1.7]
- cydA (AMED_1054): cytochrome bd-I oxidase subunit I [K00425; EC 7.1.1.7]
- ppk (AMED_1728): polyphosphate kinase [K00937; EC 2.7.4.1]
- coxB (AMED_2193): cytochrome c oxidase subunit II [K02275; EC 7.1.1.9]
- AMED_2194: integral membrane protein [K27109; EC 7.1.1.9]
- coxC (AMED_2200): cytochrome c oxidase subunit III [K02276; EC 7.1.1.9]
- qcrC (AMED_2201): ubiquinol-cytochrome c reductase cytochrome c subunit [K03889; EC 7.1.1.8]
- qcrA (AMED_2202): ubiquinol-cytochrome c reductase iron-sulfur subunit [K03890; EC 7.1.1.8]
- qcrB (AMED_2203): ubiquinol-cytochrome c reductase cytochrome b subunit [K03891; EC 7.1.1.8]
- cyoE (AMED_2810): protoheme IX farnesyltransferase [K02257; EC 2.5.1.141]
- AMED_2824: cytochrome c oxidase subunit XV assembly protein [K02259; EC 1.17.99.9]
- coxA (AMED_3059): cytochrome c oxidase subunit I [K02274; EC 7.1.1.9]
- atpE (AMED_4047): F-type H+-transporting ATPase subunit c [K02110]
- ndh (AMED_5223): NADH dehydrogenase [K03885; EC 1.6.5.9]
- cydA (AMED_5474): cytochrome bd-I oxidase subunit I [K00425; EC 7.1.1.7]
- cydB (AMED_5475): cytochrome bd-I oxidase subunit II [K00426; EC 7.1.1.7]
- coxA (AMED_5716): cytochrome c oxidase subunit I [K02274; EC 7.1.1.9]
- qcrA (AMED_5717): ubiquinol-cytochrome c reductase iron-sulfur subunit [K03890; EC 7.1.1.8]
- qcrB (AMED_5718): ubiquinol-cytochrome c reductase cytochrome b subunit [K03891; EC 7.1.1.8]
- ndh (AMED_6183): NADH dehydrogenase [K03885; EC 1.6.5.9]
- coxA (AMED_7729): cytochrome c oxidase subunit I [K02274; EC 7.1.1.9]
- atpC (AMED_7774): F-type H+-transporting ATPase subunit epsilon [K02114]
- atpD (AMED_7775): F-type H+-transporting ATPase subunit beta [K02112; EC 7.1.2.2, 7.2.2.1]
- atpG (AMED_7776): F-type H+-transporting ATPase subunit gamma [K02115]
- atpA (AMED_7777): F-type H+-transporting ATPase subunit alpha [K02111; EC 7.1.2.2, 7.2.2.1]
- atpH (AMED_7778): F-type H+-transporting ATPase subunit delta [K02113]
- atpF (AMED_7779): F-type H+-transporting ATPase subunit b [K02109]
- atpE (AMED_7780): F-type H+-transporting ATPase subunit c [K02110]
- atpB (AMED_7781): F-type H+-transporting ATPase subunit a [K02108]
- ndh (AMED_8186): NADH dehydrogenase [K03885; EC 1.6.5.9]
- ppa (AMED_8757): inorganic pyrophosphatase [K01507; EC 3.6.1.1]

Compounds on the reference map, across all species:
H2O; ATP; NAD+; NADH; Oxygen; ADP; Orthophosphate; Diphosphate; Succinate; H+; Fumarate; Triphosphate

Modules complete in this genome:
- NADH:quinone oxidoreductase, prokaryotes (M00144)
- Succinate dehydrogenase, prokaryotes (M00149)
- Cytochrome bc1 complex respiratory unit (M00151)
- Cytochrome c oxidase, prokaryotes (M00155)
- F-type ATPase, prokaryotes and chloroplasts (M00157)
